pyrimidine deoxyribonucleotides de novo biosynthesis IV in an organism that the file does not name
Subsystem of halo_metacycmodel_50 (Halo-GEM), a genome-scale metabolic model of an organism that the file does not name. It holds 5 reactions and 5 genes.

reaction | equation | compartment | EC | gene rule | PMID
CDPREDUCT-RXN: CDP reductase | CDP + Red-Thioredoxin → dCDP + Ox-Thioredoxin + H2O | system | 1.17.4.1 | g2066 | -
DCDPKIN-RXN: dCDP kinase | ATP + dCDP → ADP + dCTP | system | 2.7.4.6 | g1134 or g2611 | -
THYMIDYLATESYN-RXN: dTMP synthase;thymidylate synthase;5,10-methylenetetrahydrofolate:dUMP C-methyltransferase | dUMP + (-)CH2H4folate → DIHYDROFOLATE-GLU-N + dTMP | system | 2.1.1.45 | g0598 | -
DTMPKI-RXN: thymidylate kinase;dTMP kinase | ATP + dTMP → ADP + dTDP | system | 2.7.4.12, 2.7.4.13, 2.7.4.9 | g0316 | -
DTDPKIN-RXN: dTDP kinase | ATP + dTDP → ADP + dTTP | system | 2.7.4.6 | g1134 or g2611 | -